Cardiolipin Biosynthesis CL(11:0/16:0/i-17:0/24:0) (PW186512)

Organism: Homo sapiens
Category: Metabolic

Summary:
Cardiolipin (CL) is an important component of the inner mitochondrial membrane where it constitutes about 20% of the total lipid composition. It is essential for the optimal function of numerous enzymes that are involved in mitochondrial energy metabolism (Wikipedia). Cardiolipin biosynthesis occurs mainly in the mitochondria, but there also exists an alternative synthesis route for CDP-diacylglycerol that takes place in the endoplasmic reticulum. This second route may supplement this pathway. All membrane-localized enzymes are coloured dark green in the image. First, dihydroxyacetone phosphate (or glycerone phosphate) from glycolysis is used by the cytosolic enzyme glycerol-3-phosphate dehydrogenase [NAD(+)] to synthesize sn-glycerol 3-phosphate. Second, the mitochondrial outer membrane enzyme glycerol-3-phosphate acyltransferase esterifies an acyl-group to the sn-1 position of sn-glycerol 3-phosphate to form 1-acyl-sn-glycerol 3-phosphate (lysophosphatidic acid or LPA). Third, the enzyme 1-acyl-sn-glycerol-3-phosphate acyltransferase converts LPA into phosphatidic acid (PA or 1,2-diacyl-sn-glycerol 3-phosphate) by esterifying an acyl-group to the sn-2 position of the glycerol backbone. PA is then transferred to the inner mitochondrial membrane to continue cardiolipin synthesis. Fourth, magnesium-dependent phosphatidate cytidylyltransferase catalyzes the conversion of PA into CDP-diacylglycerol. Fifth, CDP-diacylglycerol--glycerol-3-phosphate 3-phosphatidyltransferase synthesizes phosphatidylglycerophosphate (PGP). Sixth, phosphatidylglycerophosphatase and protein-tyrosine phosphatase dephosphorylates PGP to form phosphatidylglycerol (PG). Last, cardiolipin synthase catalyzes the synthesis of cardiolipin by transferring a phosphatidyl group from a second CDP-diacylglycerol to PG. It requires a divalent metal cation cofactor.

References:
PMID 16678169, PMID 21173190, PMID 22409430, PMID 16460752